Inositol phosphate metabolism in Bacillus sp. OK048
Subsystem of 1882761.0 (lanl/friendlyNets), a genome-scale metabolic model of Bacillus sp. OK048. It holds 3 reactions and 3 genes.
The model file names no subsystems; reactions are grouped by the subsystem or pathway that their identifiers have in BiGG, VMH, KEGG or MetaCyc, so a group may be only a fragment of its pathway.

1. 1D-myo-Inositol 1-phosphate phosphohydrolase, EC 3.1.3.25
   Inositol 1-phosphate + H2O => L-Inositol + Phosphate  (cytosol)
   Genes: SDM63451.1 or SDM05434.1

2. 1D-myo-Inositol 4-phosphate phosphohydrolase, EC 3.1.3.25
   Inositol 4-phosphate + H2O => Phosphate + L-Inositol  (cytosol)
   Genes: SDM63451.1 or SDM05434.1

3. 2,4,6/3,5-Pentahydroxycyclohexanone hydro-lyase, EC 4.2.1.44
   2-Inosose => DKDI + H2O  (cytosol)
   Genes: SDM90064.1